One subsystem of SRR9275060.asm1 (Gibbons-Lab/2021_microbiome_course_data), a genome-scale metabolic model of an organism or community that the file does not name: 6 reactions and 7 genes.
The model file names no subsystems; reactions are grouped by the subsystem or pathway that their identifiers have in BiGG, VMH, KEGG or MetaCyc, so a group may be only a fragment of its pathway.

reaction | equation | compartment | EC | gene rule | PMID
Beta-glucosidase | Cellobiose + H2O <=> 2 D-Glucose | cytosol | 3.2.1.21, 3.2.1.74 | k141_110_17 | -
Beta-glucoside kinase | ATP + Cellobiose + H2O => ADP + D-Glucose 6-phosphate + D-Glucose + H+ | cytosol | - | k141_66_21 | -
Alpha glucosidase | H2O + Maltose => 2 D-Glucose | cytosol | 3.2.1.20 | k141_66_40 or k141_96_15 or k141_96_23 | -
PGMT_2 | Beta D Glucose 1 phosphate => D-Glucose 6-phosphate | cytosol | - | k141_21_12 | -
1 4 alpha glucan branching enzyme  glyg4n   bglyg4n | Glycogen 4 units linear glucan => Branching glycogen 4 units | cytosol | - | k141_24_92 | -
Glycogen debranching enzyme  bglyg4n   glyg4n | Branching glycogen 4 units => Glycogen 4 units linear glucan | cytosol | - | - | -

Subsystem: Starch and sucrose metabolism